pentose phosphate pathway (non-oxidative branch) in an organism or community that the file does not name
Subsystem of MAGs_co_5657 (ParkinsonLab/ChickenGIT_modeling), a genome-scale metabolic model of an organism or community that the file does not name. It holds 13 reactions and 2 genes.

- L-ribulose-5-phosphate <=> L-Xylulose 5-phosphate in the cytosol. Ribulose Phosphate 3 Epimerase (EC 5.1.3.1), encoded by MAGs_co_5657_fna6_108329_107688.
- ribose-5-phosphate <=> D-Ribulose5-phosphate in the cytosol. D-ribose-5-phosphate aldose-ketose-isomerase (EC 5.3.1.6), no gene assigned.
- D-Ribulose5-phosphate <=> D-Xylulose5-phosphate in the cytosol. D-Ribulose-5-phosphate 3-epimerase (EC 5.1.3.1), encoded by MAGs_co_5657_fna6_108329_107688.
- D-fructose-6-phosphate + Glyceraldehyde3-phosphate <=> D-Xylulose5-phosphate + D-Erythrose4-phosphate in the cytosol. D-Fructose 6-phosphate:D-glyceraldehyde-3-phosphate glycolaldehyde transferase (EC 2.2.1.1), encoded by MAGs_co_5657_fna2_137577_135649.
- Glyceraldehyde3-phosphate + Sedoheptulose7-phosphate <=> ribose-5-phosphate + D-Xylulose5-phosphate in the cytosol. Sedoheptulose-7-phosphate:D-glyceraldehyde-3-phosphate glycolaldehyde transferase (EC 2.2.1.1), encoded by MAGs_co_5657_fna2_137577_135649.
- ribose-5-phosphate + Aminofructose 6-phosphate <=> Sedoheptulose7-phosphate + Iminoerythrose 4-phosphate in the cytosol. sedoheptulose-7-phosphate:D-glyceraldehyde-3-phosphate glycolaldehydetransferase (EC 2.2.1.1), encoded by MAGs_co_5657_fna2_137577_135649.
- Sedoheptulose7-phosphate + TPP <=> ribose-5-phosphate + 2-(1,2-Dihydroxyethyl)-TPP in the cytosol. D-Sedoheptulose-7-phosphate:thiamin diphosphate glycolaldehydetransferase (EC 2.2.1.1), encoded by MAGs_co_5657_fna2_137577_135649.
- D-Xylulose5-phosphate + TPP <=> Glyceraldehyde3-phosphate + 2-(1,2-Dihydroxyethyl)-TPP in the cytosol. D-xylulose-5-phosphate:thiamin diphosphate glycolaldehydetransferase (EC 2.2.1.1), encoded by MAGs_co_5657_fna2_137577_135649.
- Glyceraldehyde3-phosphate + Sedoheptulose7-phosphate <=> D-Xylulose5-phosphate + alpha-D-Ribose 5-phosphate in the cytosol. Sedoheptulose-7-phosphate:D-glyceraldehyde-3-phosphate glycolaldehyde transferase (EC 2.2.1.1), encoded by MAGs_co_5657_fna2_137577_135649.
- Glyceraldehyde3-phosphate + 6-O-phosphonato-beta-D-fructofuranose <=> D-Xylulose5-phosphate + D-Erythrose4-phosphate in the cytosol. beta-D-Fructose 6-phosphate:D-glyceraldehyde-3-phosphate glycolaldehyde transferase (EC 2.2.1.1), encoded by MAGs_co_5657_fna2_137577_135649.
- alpha-D-Ribose 5-phosphate <=> D-Ribulose5-phosphate in the cytosol. D-ribose-5-phosphate aldose-ketose-isomerase (EC 5.3.1.6), no gene assigned.
- Aminofructose 6-phosphate + alpha-D-Ribose 5-phosphate <=> Sedoheptulose7-phosphate + Iminoerythrose 4-phosphate in the cytosol. sedoheptulose-7-phosphate:D-glyceraldehyde-3-phosphate glycolaldehydetransferase (EC 2.2.1.1), encoded by MAGs_co_5657_fna2_137577_135649.
- Sedoheptulose7-phosphate + TPP <=> 2-(1,2-Dihydroxyethyl)-TPP + alpha-D-Ribose 5-phosphate in the cytosol. D-Sedoheptulose-7-phosphate:thiamin diphosphate glycolaldehydetransferase (EC 2.2.1.1), encoded by MAGs_co_5657_fna2_137577_135649.

Genes: MAGs_co_5657_fna2_137577_135649, MAGs_co_5657_fna6_108329_107688